One subsystem of SRR9274664.asm1 (Gibbons-Lab/2021_microbiome_course_data), a genome-scale metabolic model of an organism or community that the file does not name: 5 reactions and 5 genes.
The model file names no subsystems; reactions are grouped by the subsystem or pathway that their identifiers have in BiGG, VMH, KEGG or MetaCyc, so a group may be only a fragment of its pathway.

1. Acetyl-CoA synthase (propionate), EC 6.2.1.17
   ATP + CoA + Propionate (n-C3:0) → AMP + Propanoyl-CoA + Diphosphate  (cytosol)
   Genes: k141_13_83 or k141_9_503
   MetaNetX MNXR95222

2. PACPT_1
   CoA + Propionyladenylate ⇌ AMP + Propanoyl-CoA  (cytosol)
   Genes: k141_13_83 or k141_9_503

3. Propionyl-CoA carboxylase, EC 6.4.1.3
   ATP + Bicarbonate + Propanoyl-CoA → ADP + H+ + (S)-Methylmalonyl-CoA + Phosphate  (cytosol)
   Genes: k141_16_105 or k141_5_77 or (k141_16_104 and k141_16_105)
   Rhea 23720, 23721; KEGG R01859; MetaNetX MNXR103100

4. APAT_1
   ATP + Propionate (n-C3:0) ⇌ Propionyladenylate + Diphosphate  (cytosol)
   Genes: k141_13_83 or k141_9_503

5. (S)-Methylmalonate semialdehyde:NAD+ oxidoreductase (CoA-propanoylating), EC 1.2.1.27
   CoA + (S)-Methylmalonate semialdehyde + NAD+ → CO2 + NADH + Propanoyl-CoA  (cytosol)
   Rhea 31047, 31048; KEGG R00935; MetaNetX MNXR101666

Subsystem: Propanoate metabolism